Galactose metabolism in an organism or community that the file does not name
Subsystem of SRR9222322.asm1 (Gibbons-Lab/2021_microbiome_course_data), a genome-scale metabolic model of an organism or community that the file does not name. It holds 7 reactions and 8 genes.
The model file names no subsystems; reactions are grouped by the subsystem or pathway that their identifiers have in BiGG, VMH, KEGG or MetaCyc, so a group may be only a fragment of its pathway.

- D-Galactose 6-phosphate ⇌ D-Tagatose 6-phosphate in the cytosol. Galactose-6-phosphate isomerase, encoded by k141_118_33. MetaNetX MNXR99928.
- CTP + D-Tagatose 6-phosphate → CDP + H+ + D-Tagatose 1,6-biphosphate in the cytosol. CT6PT, encoded by k141_29_3 or k141_30_111.
- ITP + D-Tagatose 6-phosphate → H+ + IDP + D-Tagatose 1,6-biphosphate in the cytosol. IT6PT, encoded by k141_54_87.
- D-Tagatose 6-phosphate + UTP → H+ + D-Tagatose 1,6-biphosphate + UDP in the cytosol. UT6PT, encoded by k141_29_3 or k141_30_111.
- Beta D-Galactose → D-Galactose in the cytosol. Aldose 1-epimerase (galactose) (EC 5.1.3.3), encoded by k141_30_98 or k141_54_65. Rhea 28675, 28676; MetaNetX MNXR99987.
- Alpha-D-Galactose 1-phosphate + H+ + UTP ⇌ Diphosphate + UDPgalactose in the cytosol. Galactose 1 phosphate uridylyltransferase (EC 2.7.7.10, 2.7.7.64), encoded by k141_127_15. Rhea 14209, 14210; KEGG R00502; MetaNetX MNXR100014.
- H2O + Raffinose → D-Galactose + Sucrose in the cytosol. Raffinose galactohydrolase (EC 3.2.1.22), encoded by k141_1_32. KEGG R01103, R06070; MetaNetX MNXR103419.